A KEGG organism pathway
Organism: Turneriella parva (Prokaryotes > Bacteria > Spirochaetota > Turneriella)
Genes are placed on KEGG's reference pathway by orthology. The organism may not use every step.

## Reaction sequence 1
1) Pyruvate => (S)-2-Acetolactate. (S)-2-Acetolactate + CO2 <=> 2 Pyruvate (R00226, EC 2.2.1.6). Catalysed by acetolactate synthase I/II/III large subunit: Turpa_3281; acetolactate synthase I/III small subunit: Turpa_0408.
2) (S)-2-Acetolactate <=> 3-Hydroxy-3-methyl-2-oxobutanoic acid (R05071, EC 1.1.1.86). Catalysed by ketol-acid reductoisomerase: Turpa_2291.
3) 3-Hydroxy-3-methyl-2-oxobutanoic acid => (R)-2,3-Dihydroxy-3-methylbutanoate. (R)-2,3-Dihydroxy-3-methylbutanoate + NADP+ <=> 3-Hydroxy-3-methyl-2-oxobutanoic acid + NADPH + H+ (R04440, EC 1.1.1.86). Catalysed by ketol-acid reductoisomerase: Turpa_2291.
  Alternative to steps 2-3: (S)-2-Acetolactate => (R)-2,3-Dihydroxy-3-methylbutanoate. (R)-2,3-Dihydroxy-3-methylbutanoate + NADP+ <=> (S)-2-Acetolactate + NADPH + H+ (R04439, EC 1.1.1.86). Catalysed by ketol-acid reductoisomerase: Turpa_2291.
4) (R)-2,3-Dihydroxy-3-methylbutanoate => 3-Methyl-2-oxobutanoic acid. (R)-2,3-Dihydroxy-3-methylbutanoate <=> 3-Methyl-2-oxobutanoic acid + H2O (R04441, EC 4.2.1.9). Catalysed by dihydroxy-acid dehydratase: Turpa_3106.
5) 3-Methyl-2-oxobutanoic acid <=> L-Valine. L-Valine + 2-Oxoglutarate <=> 3-Methyl-2-oxobutanoic acid + L-Glutamate (R01214, EC 2.6.1.42). Catalysed by branched-chain amino acid aminotransferase: Turpa_2852.
6) New starting compound: 2-Oxobutanoate => (S)-2-Aceto-2-hydroxybutanoate. Pyruvate + 2-Oxobutanoate <=> (S)-2-Aceto-2-hydroxybutanoate + CO2 (R08648, EC 2.2.1.6). Catalysed by acetolactate synthase I/II/III large subunit: Turpa_3281; acetolactate synthase I/III small subunit: Turpa_0408.
7) (S)-2-Aceto-2-hydroxybutanoate <=> (R)-3-Hydroxy-3-methyl-2-oxopentanoate (R05069, EC 1.1.1.86). Catalysed by ketol-acid reductoisomerase: Turpa_2291.
8) (R)-3-Hydroxy-3-methyl-2-oxopentanoate => (R)-2,3-Dihydroxy-3-methylpentanoate. (R)-2,3-Dihydroxy-3-methylpentanoate + NADP+ <=> (R)-3-Hydroxy-3-methyl-2-oxopentanoate + NADPH + H+ (R05068, EC 1.1.1.86). Catalysed by ketol-acid reductoisomerase: Turpa_2291.
9) (R)-2,3-Dihydroxy-3-methylpentanoate => (S)-3-Methyl-2-oxopentanoic acid. (R)-2,3-Dihydroxy-3-methylpentanoate <=> (S)-3-Methyl-2-oxopentanoic acid + H2O (R05070, EC 4.2.1.9). Catalysed by dihydroxy-acid dehydratase: Turpa_3106.
10) (S)-3-Methyl-2-oxopentanoic acid <=> L-Isoleucine. L-Isoleucine + 2-Oxoglutarate <=> (S)-3-Methyl-2-oxopentanoic acid + L-Glutamate (R02199, EC 2.6.1.42). Catalysed by branched-chain amino acid aminotransferase: Turpa_2852.

## Reaction sequence 2
1) Oxaloacetate + Acetyl-CoA => Citrate. Citrate + CoA <=> Acetyl-CoA + H2O + Oxaloacetate (R00351, EC 2.3.3.1). Catalysed by citrate synthase: Turpa_1574, Turpa_2989, Turpa_4157.
2) Citrate => Isocitrate. Citrate <=> cis-Aconitate + H2O (R01325, EC 4.2.1.3). Catalysed by aconitate hydratase: Turpa_0422. Then: Isocitrate <=> cis-Aconitate + H2O (R01900, EC 4.2.1.3). Catalysed by aconitate hydratase: Turpa_0422. Alternatively: Citrate <=> Isocitrate (R01324, EC 4.2.1.3). Catalysed by aconitate hydratase: Turpa_0422.
3) Isocitrate => 2-Oxoglutarate. Isocitrate + NADP+ <=> Oxalosuccinate + NADPH + H+ (R01899, EC 1.1.1.42). Catalysed by isocitrate dehydrogenase: Turpa_0399, Turpa_1214. Then: Oxalosuccinate <=> 2-Oxoglutarate + CO2 (R00268, EC 1.1.1.42). Catalysed by isocitrate dehydrogenase: Turpa_0399, Turpa_1214. Alternatively: Isocitrate + NADP+ <=> 2-Oxoglutarate + CO2 + NADPH + H+ (R00267, EC 1.1.1.42). Catalysed by isocitrate dehydrogenase: Turpa_0399, Turpa_1214.

## Reaction sequence 3
1) L-Glutamate => N-Acetyl-L-glutamate. Acetyl-CoA + L-Glutamate <=> CoA + N-Acetyl-L-glutamate (R00259, EC 2.3.1.1). Catalysed by amino-acid N-acetyltransferase: Turpa_0805; glutamate N-acetyltransferase / amino-acid N-acetyltransferase: Turpa_1996.
2) N-Acetyl-L-glutamate => N-Acetyl-L-glutamate 5-phosphate. ATP + N-Acetyl-L-glutamate <=> ADP + N-Acetyl-L-glutamate 5-phosphate (R02649, EC 2.7.2.8). Catalysed by acetylglutamate kinase: Turpa_2787.
3) N-Acetyl-L-glutamate 5-phosphate => N-Acetyl-L-glutamate 5-semialdehyde. N-Acetyl-L-glutamate 5-semialdehyde + Orthophosphate + NADP+ <=> N-Acetyl-L-glutamate 5-phosphate + NADPH + H+ (R03443, EC 1.2.1.38). Catalysed by N-acetyl-gamma-glutamyl-phosphate reductase: Turpa_3011.
4) N-Acetyl-L-glutamate 5-semialdehyde => N-Acetylornithine. N-Acetylornithine + 2-Oxoglutarate <=> N-Acetyl-L-glutamate 5-semialdehyde + L-Glutamate (R02283, EC 2.6.1.11). Catalysed by acetylornithine/N-succinyldiaminopimelate aminotransferase: Turpa_3884.
5) N-Acetylornithine => L-Ornithine. N-Acetylornithine + L-Glutamate <=> L-Ornithine + N-Acetyl-L-glutamate (R02282, EC 2.3.1.35). Catalysed by glutamate N-acetyltransferase / amino-acid N-acetyltransferase: Turpa_1996.

## Reaction sequence 4
1) Pyruvate => (R)-2-Methylmalate. Acetyl-CoA + Pyruvate + H2O <=> (R)-2-Methylmalate + CoA (R07399, EC 2.3.3.21). Catalysed by (R)-citramalate synthase: Turpa_3844.
2) (R)-2-Methylmalate => 2-Methylmaleate. (R)-2-Methylmalate <=> 2-Methylmaleate + H2O (R03896, EC 4.2.1.35). Catalysed by 3-isopropylmalate/(R)-2-methylmalate dehydratase large subunit: Turpa_3139; 3-isopropylmalate/(R)-2-methylmalate dehydratase small subunit: Turpa_3138.
3) 2-Methylmaleate => D-erythro-3-Methylmalate. 2-Methylmaleate + H2O <=> D-erythro-3-Methylmalate (R03898, EC 4.2.1.35). Catalysed by 3-isopropylmalate/(R)-2-methylmalate dehydratase large subunit: Turpa_3139; 3-isopropylmalate/(R)-2-methylmalate dehydratase small subunit: Turpa_3138.
4) D-erythro-3-Methylmalate => 2-Oxobutanoate. 2-Oxobutanoate + CO2 + NADH + H+ <=> D-erythro-3-Methylmalate + NAD+ (R00994, EC 1.1.1.85). Catalysed by 3-isopropylmalate dehydrogenase: Turpa_1971.

## Reaction sequence 5
1) 3-Methyl-2-oxobutanoic acid + Acetyl-CoA => alpha-Isopropylmalate. alpha-Isopropylmalate + CoA <=> Acetyl-CoA + 3-Methyl-2-oxobutanoic acid + H2O (R01213, EC 2.3.3.13). Catalysed by 2-isopropylmalate synthase: Turpa_3611.
2) alpha-Isopropylmalate => (2R,3S)-3-Isopropylmalate. alpha-Isopropylmalate <=> 2-Isopropylmaleate + H2O (R03968, EC 4.2.1.33). Catalysed by 3-isopropylmalate/(R)-2-methylmalate dehydratase large subunit: Turpa_3139; 3-isopropylmalate/(R)-2-methylmalate dehydratase small subunit: Turpa_3138. Then: (2R,3S)-3-Isopropylmalate <=> 2-Isopropylmaleate + H2O (R04001, EC 4.2.1.33). Catalysed by 3-isopropylmalate/(R)-2-methylmalate dehydratase large subunit: Turpa_3139; 3-isopropylmalate/(R)-2-methylmalate dehydratase small subunit: Turpa_3138.
3) (2R,3S)-3-Isopropylmalate => 4-Methyl-2-oxopentanoate. (2R,3S)-3-Isopropylmalate + NAD+ <=> (2S)-2-Isopropyl-3-oxosuccinate + NADH + H+ (R04426, EC 1.1.1.85). Catalysed by 3-isopropylmalate dehydrogenase: Turpa_1971. Then: 4-Methyl-2-oxopentanoate + CO2 <=> (2S)-2-Isopropyl-3-oxosuccinate (R01652). Non-enzymatic.

## Further reactions
  L-Aspartate => 4-Phospho-L-aspartate. ATP + L-Aspartate <=> ADP + 4-Phospho-L-aspartate (R00480, EC 2.7.2.4). Catalysed by aspartate kinase: Turpa_0262.
  4-Phospho-L-aspartate => L-Aspartate 4-semialdehyde. L-Aspartate 4-semialdehyde + Orthophosphate + NADP+ <=> 4-Phospho-L-aspartate + NADPH + H+ (R02291, EC 1.2.1.11). Catalysed by aspartate-semialdehyde dehydrogenase: Turpa_2404.
  Links 2-Oxoglutarate + L-Phenylalanine and L-Glutamate + Phenylpyruvate. L-Phenylalanine + 2-Oxoglutarate <=> Phenylpyruvate + L-Glutamate (R00694, EC 2.6.1.1). Catalysed by aspartate aminotransferase: Turpa_0113.
  Links 2-Oxoglutarate + L-Tyrosine and L-Glutamate + 3-(4-Hydroxyphenyl)pyruvate. L-Tyrosine + 2-Oxoglutarate <=> 3-(4-Hydroxyphenyl)pyruvate + L-Glutamate (R00734, EC 2.6.1.1). Catalysed by aspartate aminotransferase: Turpa_0113.
  2-Oxoglutarate => Succinyl-CoA. 2 Reduced ferredoxin + Succinyl-CoA + CO2 + 2 H+ <=> 2 Oxidized ferredoxin + 2-Oxoglutarate + CoA (R01197, EC 1.2.7.11, 1.2.7.3). Catalysed by 2-oxoglutarate/2-oxoacid ferredoxin oxidoreductase subunit alpha: Turpa_2346; 2-oxoglutarate/2-oxoacid ferredoxin oxidoreductase subunit beta: Turpa_2347.
  2-Oxoglutarate => Succinyl-CoA. 2-Oxoglutarate + CoA + NAD+ <=> Succinyl-CoA + CO2 + NADH + H+ (R08549, EC 1.2.1.105). Catalysed by 2-oxoglutarate dehydrogenase E1 component: Turpa_3951; dihydrolipoyl dehydrogenase: Turpa_1162, Turpa_2440; 2-oxoglutarate dehydrogenase E2 component (dihydrolipoamide succinyltransferase): Turpa_3189.
  2-Oxoadipate => Glutaryl-CoA. 2-Oxoadipate + CoA + NAD+ <=> Glutaryl-CoA + CO2 + NADH + H+ (R01933, EC 1.2.1.-). Catalysed by dihydrolipoyl dehydrogenase: Turpa_1162, Turpa_2440; 2-oxoglutarate dehydrogenase E2 component (dihydrolipoamide succinyltransferase): Turpa_3189.
  Pyruvate => Acetyl-CoA. Pyruvate + CoA + NAD+ <=> Acetyl-CoA + CO2 + NADH + H+ (R00209, EC 1.2.1.104). Catalysed by pyruvate dehydrogenase E1 component subunit alpha: Turpa_3291; pyruvate dehydrogenase E1 component subunit beta: Turpa_1400; dihydrolipoyl dehydrogenase: Turpa_1162, Turpa_2440; pyruvate dehydrogenase E2 component (dihydrolipoyllysine-residue acetyltransferase): Turpa_2777.
  Pyruvate => Acetyl-CoA. 2 Reduced ferredoxin + Acetyl-CoA + CO2 + 2 H+ <=> 2 Oxidized ferredoxin + Pyruvate + CoA (R01196, EC 1.2.7.11). Catalysed by 2-oxoglutarate/2-oxoacid ferredoxin oxidoreductase subunit alpha: Turpa_2346; 2-oxoglutarate/2-oxoacid ferredoxin oxidoreductase subunit beta: Turpa_2347.
  3-Methyl-2-oxobutanoic acid => 2-Methylpropanoyl-CoA. 3-Methyl-2-oxobutanoic acid + CoA + NAD+ <=> 2-Methylpropanoyl-CoA + CO2 + NADH + H+ (R01210, EC 1.2.1.25). Catalysed by dihydrolipoyl dehydrogenase: Turpa_1162, Turpa_2440.
  2-Oxobutanoate <=> (S)-2-Aminobutanoate. (S)-2-Aminobutanoate + 2-Oxoglutarate <=> 2-Oxobutanoate + L-Glutamate (R10991, EC 2.6.1.42). Catalysed by branched-chain amino acid aminotransferase: Turpa_2852.
  (S)-3-Methyl-2-oxopentanoic acid => (S)-2-Methylbutanoyl-CoA. (S)-3-Methyl-2-oxopentanoic acid + CoA + NAD+ <=> (S)-2-Methylbutanoyl-CoA + CO2 + NADH + H+ (R03171, EC 1.2.1.25). Catalysed by dihydrolipoyl dehydrogenase: Turpa_1162, Turpa_2440.
  Oxaloacetate <=> L-Aspartate. L-Aspartate + 2-Oxoglutarate <=> Oxaloacetate + L-Glutamate (R00355, EC 2.6.1.1). Catalysed by aspartate aminotransferase: Turpa_0113.
  alpha-Isopropylmalate => (2R,3S)-3-Isopropylmalate. (2R,3S)-3-Isopropylmalate <=> alpha-Isopropylmalate (R10170, EC 4.2.1.33). Catalysed by 3-isopropylmalate/(R)-2-methylmalate dehydratase large subunit: Turpa_3139; 3-isopropylmalate/(R)-2-methylmalate dehydratase small subunit: Turpa_3138.
  (2R,3S)-3-Isopropylmalate => 4-Methyl-2-oxopentanoate. (2R,3S)-3-Isopropylmalate + NAD+ <=> 4-Methyl-2-oxopentanoate + CO2 + NADH + H+ (R10052, EC 1.1.1.85). Catalysed by 3-isopropylmalate dehydrogenase: Turpa_1971.
  4-Methyl-2-oxopentanoate <=> L-Leucine. L-Leucine + 2-Oxoglutarate <=> 4-Methyl-2-oxopentanoate + L-Glutamate (R01090, EC 2.6.1.42). Catalysed by branched-chain amino acid aminotransferase: Turpa_2852.
  4-Methyl-2-oxopentanoate => 3-Methylbutanoyl-CoA. 4-Methyl-2-oxopentanoate + CoA + NAD+ <=> 3-Methylbutanoyl-CoA + CO2 + NADH + H+ (R01651, EC 1.2.1.25). Catalysed by dihydrolipoyl dehydrogenase: Turpa_1162, Turpa_2440.
  2-(2'-Methylthio)ethylmalic acid <=> 3-(2'-Methylthio)ethylmalic acid (R08620, EC 4.2.1.170). Catalysed by 3-isopropylmalate/(R)-2-methylmalate dehydratase large subunit: Turpa_3139.
  Links 2-Oxo-5-methylthiopentanoic acid and Homomethionine. 2-Oxo-5-methylthiopentanoic acid + L-Amino acid <=> Homomethionine + 2-Oxo acid (R08622, EC 2.6.1.-). Catalysed by branched-chain amino acid aminotransferase: Turpa_2852.
  2-(3'-Methylthio)propylmalic acid <=> 3-(3'-Methylthio)propylmalic acid (R08624, EC 4.2.1.170). Catalysed by 3-isopropylmalate/(R)-2-methylmalate dehydratase large subunit: Turpa_3139.
  Links 2-Oxo-6-methylthiohexanoic acid and Dihomomethionine. 2-Oxo-6-methylthiohexanoic acid + L-Amino acid <=> Dihomomethionine + 2-Oxo acid (R08626, EC 2.6.1.-). Catalysed by branched-chain amino acid aminotransferase: Turpa_2852.
  2-(4'-Methylthio)butylmalic acid <=> 3-(4'-Methylthio)butylmalic acid (R08628, EC 4.2.1.170). Catalysed by 3-isopropylmalate/(R)-2-methylmalate dehydratase large subunit: Turpa_3139.
  2-(5'-Methylthio)pentylmalic acid <=> 3-(5'-Methylthio)pentylmalic acid (R08634, EC 4.2.1.170). Catalysed by 3-isopropylmalate/(R)-2-methylmalate dehydratase large subunit: Turpa_3139.
  2-(6'-Methylthio)hexylmalic acid <=> 3-(6'-Methylthio)hexylmalic acid (R08641, EC 4.2.1.170). Catalysed by 3-isopropylmalate/(R)-2-methylmalate dehydratase large subunit: Turpa_3139.
  2-(7'-Methylthio)heptylmalic acid <=> 3-(7'-Methylthio)heptylmalic acid (R08645, EC 4.2.1.170). Catalysed by 3-isopropylmalate/(R)-2-methylmalate dehydratase large subunit: Turpa_3139.

Name of this pathway: 2-Oxocarboxylic acid metabolism - Turneriella parva
KEGG pathway tpx01210
Class: Pathway map

2-Oxocarboxylic acids, also called 2-oxo acids and alpha-keto acids, are the most elementary set of metabolites that includes pyruvate (2-oxopropanoate), 2-oxobutanoate, oxaloacetate (2-oxosuccinate) and 2-oxoglutarate. This diagram illustrates the architecture of chain extension and modification reaction modules for 2-oxocarboxylic acids. The chain extension module RM001 is a tricarboxylic pathway where acetyl-CoA derived carbon is used to extend the chain length by one. The chain modification modules RM002 (including RM032) and RM033, together with a reductive amination step (RC00006 or RC00036), generate basic and branched-chain amino acids, respectively. The modification module RM030 is used in the biosynthesis of glucosinolates, a class of plant secondary metabolites, for conversion to oxime followed by addition of thio-glucose moiety. Furthermore, the chain extension from 2-oxoadipate to 2-oxosuberate is followed by coenzyme B biosynthesis in methonogenic archaea.

## Modules complete in this genome
  Valine/isoleucine biosynthesis, pyruvate => valine / 2-oxobutanoate => isoleucine (M00019)
  Ornithine biosynthesis, glutamate => ornithine (M00028)
  Citrate cycle, first carbon oxidation, oxaloacetate => 2-oxoglutarate (M00010)
  Citrate cycle, second carbon oxidation, 2-oxoglutarate => oxaloacetate (M00011)
  Isoleucine biosynthesis, pyruvate => 2-oxobutanoate (M00535)
  Leucine biosynthesis, 2-oxoisovalerate => 2-oxoisocaproate (M00432)
  Pyruvate oxidation, pyruvate => acetyl-CoA (M00307)
